matlab_r5 (LabFisUFV/lista-GEM): beta-Alanine metabolism
Organism: an organism or community that the file does not name
16 reactions and 15 genes.
The model file names no subsystems; reactions are grouped by the subsystem or pathway that their identifiers have in BiGG, VMH, KEGG or MetaCyc, so a group may be only a fragment of its pathway.

1. aldehyde dehydrogenase (3-aminopropanal, NAD), EC 1.2.1.3
   3-aminopropanal + H2O + NAD -> beta-alanine + 2 H+ + NADH  (cytoplasm)
   Genes: ODQ69510.1 or ODQ70419.1 or ODQ72007.1 or ODQ73381.1 or ODQ75322.1 or ODQ69191.1 or ODQ69510.1 or ODQ70419.1 or ODQ72007.1 or ODQ73381.1 or ODQ75322.1 or ODQ70788.1 or ODQ69191.1 or ODQ69510.1 or ODQ70419.1 or ODQ72007.1 or ODQ73381.1 or ODQ75322.1
   Note: Included by getModelFromHomology

2. pantothenate synthase, EC 6.3.2.1
   (R)-pantoate + ATP + beta-alanine -> (R)-pantothenate + AMP + diphosphate + H+  (cytoplasm)
   Genes: ODQ74661.1
   Note: Included by getModelFromHomology

3. aldehyde dehydrogenase (acetaldehyde, NADP), EC 1.2.1.4
   acetaldehyde + H2O + NADP(+) -> acetate + 2 H+ + NADPH  (cytoplasm)
   Genes: ODQ69510.1 or ODQ70419.1 or ODQ72007.1 or ODQ73381.1 or ODQ75322.1 or ODQ69191.1 or ODQ69510.1 or ODQ70419.1 or ODQ72007.1 or ODQ73381.1 or ODQ75322.1 or ODQ69191.1 or ODQ69510.1 or ODQ70419.1 or ODQ72007.1 or ODQ73381.1 or ODQ75322.1
   Note: Included by getModelFromHomology

4. aldehyde dehydrogenase (acetylaldehyde, NAD), EC 1.2.1.5
   acetaldehyde + H2O + NAD -> acetate + 2 H+ + NADH  (mitochondrion)
   Genes: ODQ69191.1 or ODQ69510.1 or ODQ70419.1 or ODQ71777.1 or ODQ72007.1 or ODQ73381.1 or ODQ75322.1 or ODQ69510.1 or ODQ70419.1 or ODQ72007.1 or ODQ73381.1 or ODQ75322.1 or ODQ69191.1 or ODQ69510.1 or ODQ70419.1 or ODQ72007.1 or ODQ73381.1 or ODQ75322.1 or ODQ69191.1 or ODQ69510.1 or ODQ70419.1 or ODQ72007.1 or ODQ73381.1 or ODQ75322.1
   Note: Included by getModelFromHomology

5. aldehyde dehydrogenase (acetylaldehyde, NADP), EC 1.2.1.5
   acetaldehyde + H2O + NADP(+) -> acetate + 2 H+ + NADPH  (mitochondrion)
   Genes: ODQ69191.1 or ODQ69510.1 or ODQ70419.1 or ODQ71777.1 or ODQ72007.1 or ODQ73381.1 or ODQ75322.1 or ODQ69510.1 or ODQ70419.1 or ODQ72007.1 or ODQ73381.1 or ODQ75322.1 or ODQ69191.1 or ODQ69510.1 or ODQ70419.1 or ODQ72007.1 or ODQ73381.1 or ODQ75322.1 or ODQ69191.1 or ODQ69510.1 or ODQ70419.1 or ODQ72007.1 or ODQ73381.1 or ODQ75322.1
   Note: Included by getModelFromHomology

6. aldehyde dehydrogenase (indole-3-acetaldehyde, NAD), EC 1.2.1.5
   H2O + indol-3-ylacetaldehyde + NAD -> 2 H+ + indole-3-acetate + NADH  (mitochondrion)
   Genes: ODQ69191.1 or ODQ69510.1 or ODQ70419.1 or ODQ71777.1 or ODQ72007.1 or ODQ73381.1 or ODQ75322.1 or ODQ69510.1 or ODQ70419.1 or ODQ72007.1 or ODQ73381.1 or ODQ75322.1 or ODQ69191.1 or ODQ69510.1 or ODQ70419.1 or ODQ72007.1 or ODQ73381.1 or ODQ75322.1 or ODQ69191.1 or ODQ69510.1 or ODQ70419.1 or ODQ72007.1 or ODQ73381.1 or ODQ75322.1
   Note: Included by getModelFromHomology

7. aldehyde dehydrogenase (indole-3-acetaldehyde, NADP), EC 1.2.1.4
   H2O + indol-3-ylacetaldehyde + NADP(+) -> 2 H+ + indole-3-acetate + NADPH  (cytoplasm)
   Genes: ODQ69510.1 or ODQ70419.1 or ODQ72007.1 or ODQ73381.1 or ODQ75322.1 or ODQ69191.1 or ODQ69510.1 or ODQ70419.1 or ODQ72007.1 or ODQ73381.1 or ODQ75322.1 or ODQ69191.1 or ODQ69510.1 or ODQ70419.1 or ODQ72007.1 or ODQ73381.1 or ODQ75322.1
   Note: Included by getModelFromHomology

8. aldehyde dehydrogenase (indole-3-acetaldehyde, NADP), EC 1.2.1.5
   H2O + indol-3-ylacetaldehyde + NADP(+) -> 2 H+ + indole-3-acetate + NADPH  (mitochondrion)
   Genes: ODQ69191.1 or ODQ69510.1 or ODQ70419.1 or ODQ71777.1 or ODQ72007.1 or ODQ73381.1 or ODQ75322.1 or ODQ69510.1 or ODQ70419.1 or ODQ72007.1 or ODQ73381.1 or ODQ75322.1 or ODQ69191.1 or ODQ69510.1 or ODQ70419.1 or ODQ72007.1 or ODQ73381.1 or ODQ75322.1 or ODQ69191.1 or ODQ69510.1 or ODQ70419.1 or ODQ72007.1 or ODQ73381.1 or ODQ75322.1
   Note: Included by getModelFromHomology

9. aldehyde dehydrogenase (phenylacetaldehyde, NAD), EC 1.2.1.3
   H2O + NAD + phenylacetaldehyde -> 2 H+ + NADH + phenylacetic acid  (cytoplasm)
   Genes: ODQ69510.1 or ODQ70419.1 or ODQ72007.1 or ODQ73381.1 or ODQ75322.1 or ODQ69191.1 or ODQ69510.1 or ODQ70419.1 or ODQ72007.1 or ODQ73381.1 or ODQ75322.1 or ODQ69191.1 or ODQ69510.1 or ODQ70419.1 or ODQ72007.1 or ODQ73381.1 or ODQ75322.1
   Note: Included by getModelFromHomology

10. Aminobutyraldehyde dehydrogenase, EC 1.2.1.5
   4-aminobutanal + H2O + NAD -> gamma-aminobutyrate + 2 H+ + NADH  (mitochondrion)
   Genes: ODQ69191.1 or ODQ69510.1 or ODQ70419.1 or ODQ71777.1 or ODQ72007.1 or ODQ73381.1 or ODQ75322.1 or ODQ69510.1 or ODQ70419.1 or ODQ72007.1 or ODQ73381.1 or ODQ75322.1 or ODQ69191.1 or ODQ69510.1 or ODQ70419.1 or ODQ72007.1 or ODQ73381.1 or ODQ75322.1 or ODQ69191.1 or ODQ69510.1 or ODQ70419.1 or ODQ72007.1 or ODQ73381.1 or ODQ75322.1
   Note: Included by getModelFromHomology

11. spermidine synthase, EC 2.5.1.16
   putrescine + S-adenosylmethioninamine -> 5'-S-methyl-5'-thioadenosine + H+ + spermidine  (cytoplasm)
   Genes: ODQ73895.1 or ODQ74455.1 or ODQ76371.1
   Note: Included by getModelFromHomology

12. spermine synthase, EC 2.5.1.22
   S-adenosylmethioninamine + spermidine -> 5'-S-methyl-5'-thioadenosine + H+ + spermine  (cytoplasm)
   Genes: ODQ73895.1 or ODQ74455.1 or ODQ76371.1
   Note: Included by getModelFromHomology

13. acetaldehyde dehydrogenase, EC 1.2.1.3
   acetaldehyde + H2O + NAD -> acetate + H+ + NADH  (cytoplasm)
   Genes: ODQ69191.1 or ODQ69510.1 or ODQ70419.1 or ODQ71777.1 or ODQ72007.1 or ODQ73381.1 or ODQ75322.1 or ODQ69510.1 or ODQ70419.1 or ODQ72007.1 or ODQ73381.1 or ODQ75322.1 or ODQ69191.1 or ODQ69510.1 or ODQ70419.1 or ODQ72007.1 or ODQ73381.1 or ODQ75322.1 or ODQ70788.1 or ODQ69191.1 or ODQ69510.1 or ODQ70419.1 or ODQ72007.1 or ODQ73381.1 or ODQ75322.1
   Note: Included by getModelFromHomology

14. L-aspartate 1-carboxy-lyase (beta-alanine-forming), EC 4.1.1.15
   H+ + L-aspartate -> beta-alanine + CO2  (cytoplasm)
   Genes: ODQ71733.1 or ODQ71976.1 or ODQ71733.1 or ODQ71976.1
   Note: Included by getModelFromHomology

15. 4-aminobutyrate transaminase, EC 2.6.1.19
   2-oxoglutarate + gamma-aminobutyrate -> L-glutamate + succinic semialdehyde  (cytoplasm)
   Genes: ODQ74274.1
   Note: Included by getModelFromHomology

16. glutamate decarboxylase, EC 4.1.1.15
   H+ + L-glutamate -> CO2 + gamma-aminobutyrate  (cytoplasm)
   Genes: ODQ71733.1 or ODQ71976.1
   Note: Included by getModelFromHomology